Cardiolipin Biosynthesis CL(16:0/22:5(7Z,10Z,13Z,16Z,19Z)/22:5(4Z,7Z,10Z,13Z,16Z)/22:6(4Z,7Z,10Z,13Z,16Z,19Z)) (SMP0092906, PW093927)

Organism: Rattus norvegicus
Category: Metabolic

Summary:
Cardiolipin (CL) is an important component of the inner mitochondrial membrane where it constitutes about 20% of the total lipid composition. It is essential for the optimal function of numerous enzymes that are involved in mitochondrial energy metabolism (Wikipedia). Cardiolipin biosynthesis occurs mainly in the mitochondria, but there also exists an alternative synthesis route for CDP-diacylglycerol that takes place in the endoplasmic reticulum. This second route may supplement this pathway. All membrane-localized enzymes are coloured dark green in the image. First, dihydroxyacetone phosphate (or glycerone phosphate) from glycolysis is used by the cytosolic enzyme glycerol-3-phosphate dehydrogenase [NAD(+)] to synthesize sn-glycerol 3-phosphate. Second, the mitochondrial outer membrane enzyme glycerol-3-phosphate acyltransferase esterifies an acyl-group to the sn-1 position of sn-glycerol 3-phosphate to form 1-acyl-sn-glycerol 3-phosphate (lysophosphatidic acid or LPA). Third, the enzyme 1-acyl-sn-glycerol-3-phosphate acyltransferase converts LPA into phosphatidic acid (PA or 1,2-diacyl-sn-glycerol 3-phosphate) by esterifying an acyl-group to the sn-2 position of the glycerol backbone. PA is then transferred to the inner mitochondrial membrane to continue cardiolipin synthesis. Fourth, magnesium-dependent phosphatidate cytidylyltransferase catalyzes the conversion of PA into CDP-diacylglycerol. Fifth, CDP-diacylglycerol--glycerol-3-phosphate 3-phosphatidyltransferase synthesizes phosphatidylglycerophosphate (PGP). Sixth, phosphatidylglycerophosphatase and protein-tyrosine phosphatase dephosphorylates PGP to form phosphatidylglycerol (PG). Last, cardiolipin synthase catalyzes the synthesis of cardiolipin by transferring a phosphatidyl group from a second CDP-diacylglycerol to PG. It requires a divalent metal cation cofactor.

Proteins:
Phosphatidate cytidylyltransferase (Cds2, G3V8W2); Phosphatidylglycerophosphatase and protein-tyrosine phosphatase 1 (Ptpmt1, G3V7B6); CDP-diacylglycerol--glycerol-3-phosphate 3-phosphatidyltransferase (Pgs1, D4A5W8); Cardiolipin synthase (CMP-forming) (Crls1, Q5U2V5); Glycerol-3-phosphate dehydrogenase [NAD(+)] (Gpd1l, D3ZAP9); Glycerol-3-phosphate acyltransferase 2, mitochondrial (Gpat2, D3ZI76); 1-acylglycerol-3-phosphate O-acyltransferase 1

Metabolites:
CDP-DG(16:0/22:5(7Z,10Z,13Z,16Z,19Z)); CDP-DG(22:5(4Z,7Z,10Z,13Z,16Z)/22:6(4Z,7Z,10Z,13Z,16Z,19Z)); CL(16:0/22:5(7Z,10Z,13Z,16Z,19Z)/22:5(4Z,7Z,10Z,13Z,16Z)/22:6(4Z,7Z,10Z,13Z,16Z,19Z)); Clupanodonoyl-CoA; Coenzyme A; Cytidine monophosphate; Cytidine triphosphate; Dihydroxyacetone phosphate; Glycerol 3-phosphate; Hydrogen Ion; LPA(16:0/0:0); NAD; NADH; PA(16:0/22:5(7Z,10Z,13Z,16Z,19Z)); PG(16:0/22:5(7Z,10Z,13Z,16Z,19Z)); PGP(16:0/22:5(7Z,10Z,13Z,16Z,19Z)); Palmityl-CoA; Phosphate; Pyrophosphate; Water

Reactions:
1. NADH + Dihydroxyacetone phosphate + Hydrogen Ion => NAD + Glycerol 3-phosphate; enzyme: Glycerol-3-phosphate dehydrogenase [NAD(+)], cytoplasmic (Gpd1l)
2. Palmityl-CoA + Glycerol 3-phosphate => Coenzyme A + LPA(16:0/0:0); enzyme: Glycerol-3-phosphate acyltransferase 2, mitochondrial (Gpat2)
3. Clupanodonoyl-CoA + LPA(16:0/0:0) => Coenzyme A + PA(16:0/22:5(7Z,10Z,13Z,16Z,19Z)); enzyme: 1-acylglycerol-3-phosphate O-acyltransferase 1
4. Transport: PA(16:0/22:5(7Z,10Z,13Z,16Z,19Z)) [Mitochondrial Outer Membrane] => PA(16:0/22:5(7Z,10Z,13Z,16Z,19Z)) [Mitochondrial Inner Membrane]
5. PA(16:0/22:5(7Z,10Z,13Z,16Z,19Z)) + Cytidine triphosphate => CDP-DG(16:0/22:5(7Z,10Z,13Z,16Z,19Z)) + Pyrophosphate; enzyme: Phosphatidate cytidylyltransferase (Cds2); EC 2.7.7.41
6. CDP-DG(16:0/22:5(7Z,10Z,13Z,16Z,19Z)) + Glycerol 3-phosphate => Cytidine monophosphate + PGP(16:0/22:5(7Z,10Z,13Z,16Z,19Z)); enzyme: CDP-diacylglycerol--glycerol-3-phosphate 3-phosphatidyltransferase (Pgs1); EC 2.7.8.5
7. Water + PGP(16:0/22:5(7Z,10Z,13Z,16Z,19Z)) => PG(16:0/22:5(7Z,10Z,13Z,16Z,19Z)) + Phosphate; enzyme: Phosphatidylglycerophosphatase and protein-tyrosine phosphatase 1 (Ptpmt1)
8. PG(16:0/22:5(7Z,10Z,13Z,16Z,19Z)) + CDP-DG(22:5(4Z,7Z,10Z,13Z,16Z)/22:6(4Z,7Z,10Z,13Z,16Z,19Z)) => Cytidine monophosphate + CL(16:0/22:5(7Z,10Z,13Z,16Z,19Z)/22:5(4Z,7Z,10Z,13Z,16Z)/22:6(4Z,7Z,10Z,13Z,16Z,19Z)); enzyme: Cardiolipin synthase (CMP-forming) (Crls1)

Linked pathways:
Glycolysis via Dihydroxyacetone phosphate